Cell wall biosynthesis in Prevotella oulorum F0390
Subsystem of AGORA2 Prevotella oulorum F0390, a genome-scale metabolic model of Prevotella oulorum F0390, version 2.01. It holds 15 reactions and 12 genes.
Reactions are grouped by the subsystem they have in other AGORA2 strains.

1. glucosamine-1-phosphate N-acetyltransferase, EC 2.3.1.157
   Acetyl-CoA + D-Glucosamine 1-phosphate → N-Acetyl-D-glucosamine 1-phosphate + CoA + H+  (cytoplasm)

2. phosphoglucosamine mutase, EC 5.4.2.10
   D-Glucosamine 1-phosphate ⇌ D-Glucosamine 6-phosphate  (cytoplasm)
   Genes: glmM [HMPREF9431_RS04630]

3. DTDP-4-Dehydrorhamnose 3, 5-Epimerase, EC 5.1.3.13
   dTDP-4-dehydro-6-deoxy-alpha-D-glucose(2-) → dTDP-4-dehydro-6-deoxy-L-mannose(2-)  (cytoplasm)
   Genes: rfbC [HMPREF9431_RS02710]

4. UDP-N-acetylenolpyruvoylglucosamine reductase, EC 1.1.1.158
   H+ + NADPH + UDP-N-acetyl-3-O-(1-carboxyvinyl)-D-glucosamine → NADP+ + UDP-N-acetylmuramate  (cytoplasm)
   Genes: murB [HMPREF9431_RS02765]

5. UDP-N-acetylmuramoyl-L-alanine synthetase, EC 6.3.2.8
   L-alanine + ATP + UDP-N-acetylmuramate → ADP + H+ + phosphate + UDP-N-acetylmuramoyl-L-alanine  (cytoplasm)
   Genes: murC [HMPREF9431_RS07855]

6. UDP-N-acetylmuramoyl-L-alanyl-D-glutamate synthetase, EC 6.3.2.9
   ATP + D-Glutamate + UDP-N-acetylmuramoyl-L-alanine → ADP + H+ + phosphate + UDP-N-acetylmuramoyl-L-alanyl-D-glutamate  (cytoplasm)
   Genes: murD [HMPREF9431_RS07870]

7. UDP-N-acetylmuramoyl-L-alanyl-D-glutamyl-meso-2,6-diaminopimelate synthetase, EC 6.3.2.13
   meso-2,6-Diaminoheptanedioate + ATP + UDP-N-acetylmuramoyl-L-alanyl-D-glutamate → ADP + H+ + phosphate + UDP-N-acetylmuramoyl-L-alanyl-D-gamma-glutamyl-meso-2,6-diaminopimelate  (cytoplasm)
   Genes: HMPREF9431_RS07880

8. UDP-N-acetylmuramoyl-L-alanyl-D-glutamyl-meso-2,6-diaminopimeloyl-D-alanyl-D-alanine synthetase, EC 6.3.2.15
   D-Alanyl-D-alanine + ATP + UDP-N-acetylmuramoyl-L-alanyl-D-gamma-glutamyl-meso-2,6-diaminopimelate → ADP + H+ + phosphate + UDP-N-acetylmuramoyl-L-alanyl-D-glutamyl-meso-2,6-diaminopimeloyl-D-alanyl-D-alanine  (cytoplasm)

9. phospho-N-acetylmuramoyl-pentapeptide-transferase (meso-2,6-diaminopimelate), EC 2.7.8.13
   Undecaprenyl phosphate + UDP-N-acetylmuramoyl-L-alanyl-D-glutamyl-meso-2,6-diaminopimeloyl-D-alanyl-D-alanine → Undecaprenyl-diphospho-N-acetylmuramoyl-L-alanyl-D-glutamyl-meso-2,6-diaminopimeloyl-D-alanyl-D-alanine + UMP  (cytoplasm)
   Genes: HMPREF9431_RS07875

10. UDP-N-acetylglucosamine-N-acetylmuramyl-(pentapeptide)pyrophosphoryl-undecaprenol N-acetylglucosamine transferase, EC 2.4.1.227
   UDP-N-acetyl-alpha-D-glucosamine(2-) + Undecaprenyl-diphospho-N-acetylmuramoyl-L-alanyl-D-glutamyl-meso-2,6-diaminopimeloyl-D-alanyl-D-alanine → H+ + Undecaprenyl-diphospho-N-acetylmuramoyl-(N-acetylglucosamine)-L-ala-D-glu-meso-2,6-diaminopimeloyl-D-ala-D-ala + UDP  (cytoplasm)
   Genes: murG [HMPREF9431_RS07860]

11. Peptidoglycan subunit synthesis
   Peptidoglycan polymer (n-1 subunits) + H+ + Undecaprenyl-diphospho-N-acetylmuramoyl-(N-acetylglucosamine)-L-ala-D-glu-meso-2,6-diaminopimeloyl-D-ala-D-ala → Peptidoglycan polymer (n subunits) + CO2 + Undecaprenyl diphosphate  (cytoplasm)
   Genes: HMPREF9431_RS02325

12. undecaprenyl-diphosphatase, EC 3.6.1.27
   H2O + Undecaprenyl diphosphate → H+ + phosphate + Undecaprenyl phosphate  (cytoplasm)
   Genes: HMPREF9431_RS06140

13. phospho-N-acetylmuramoyl-pentapeptide-transferase (gamma-glutamate), EC 2.7.8.13
   UDP-N-acetylmuramoyl-L-alanyl-gamma-D-glutamyl-L-lysyl-D-alanyl-D-alanine + Undecaprenyl phosphate → Undecaprenyl-diphospho-N-acetylmuramoyl-L-alanyl-gamma-D-glutamyl-L-lysyl-D-alanyl-D-alanine + UMP  (cytoplasm)
   Genes: HMPREF9431_RS07875

14. UDP-N-acetylglucosamine-N-acetylmuramyl-(pentapeptide)pyrophosphoryl-undecaprenol N-acetylglucosamine transferase, EC 2.4.1.227
   Undecaprenyl-diphospho-N-acetylmuramoyl-L-alanyl-gamma-D-glutamyl-L-lysyl-D-alanyl-D-alanine + UDP-N-acetyl-alpha-D-glucosamine(2-) → H+ + Undecaprenyl-diphospho-N-acetylmuramoyl-(N-acetylglucosamine)-L-alanyl-gamma-D-glutamyl-L-lysyl-D-alanyl-D-alanine + UDP  (cytoplasm)
   Genes: murG [HMPREF9431_RS07860]

15. Undecaprenyl diphosphate synthase, EC 2.5.1.31
   Farnesyl diphosphate + 8 Isopentenyl diphosphate → 8 Diphosphate + Undecaprenyl diphosphate  (cytoplasm)
   Genes: HMPREF9431_RS07055 or HMPREF9431_RS09950

Genes: HMPREF9431_RS07875, HMPREF9431_RS02325, glmM, rfbC, HMPREF9431_RS07880, murG, murD, murC, murB, HMPREF9431_RS06140, HMPREF9431_RS07055, HMPREF9431_RS09950